Methane metabolism - Pseudomonas protegens Cab57
KEGG pathway ppro00680
Organism: Pseudomonas protegens Cab57 (Prokaryotes > Bacteria > other Gammaproteobacteria > Pseudomonas)
Projected from a reference pathway through KEGG orthologs, so not all of it need apply to this organism.
Class: Metabolism > Energy metabolism

Serine biosynthesis, glycerate-3P => serine (module M00020, complete in this genome):
(1) 3-Phospho-D-glycerate => 3-Phosphonooxypyruvate. 3-Phospho-D-glycerate + NAD+ <=> 3-Phosphonooxypyruvate + NADH + H+ (R01513, EC 1.1.1.95). Catalysed by D-3-phosphoglycerate dehydrogenase / 2-oxoglutarate reductase: serA (PPC_5860).
(2) 3-Phosphonooxypyruvate => O-Phospho-L-serine. O-Phospho-L-serine + 2-Oxoglutarate <=> 3-Phosphonooxypyruvate + L-Glutamate (R04173, EC 2.6.1.52). Catalysed by phosphoserine aminotransferase: serC (PPC_4423).
(3) O-Phospho-L-serine => L-Serine. O-Phospho-L-serine + H2O <=> L-Serine + Orthophosphate (R00582, EC 3.1.3.3). Catalysed by phosphoserine phosphatase: PPC_0566; phosphoserine / homoserine phosphotransferase: thrH (PPC_1899).

Formaldehyde assimilation, serine pathway (module M00346, partly present):
(1) Glycine => L-Serine. 5,10-Methylenetetrahydrofolate + Glycine + H2O <=> Tetrahydrofolate + L-Serine (R00945, EC 2.1.2.1). Catalysed by glycine hydroxymethyltransferase: glyA_1 (PPC_5027), glyA (PPC_5321), glyA1 (PPC_5676).
(2) L-Serine => Hydroxypyruvate. Reaction R00588. No gene is listed for this step.
(3) Hydroxypyruvate => D-Glycerate. D-Glycerate + NAD+ <=> Hydroxypyruvate + NADH + H+ (R01388, EC 1.1.1.29). Catalysed by glycerate dehydrogenase: hprA (PPC_5104).
(4) D-Glycerate => 2-Phospho-D-glycerate. D-Glycerate + ATP <=> 2-Phospho-D-glycerate + ADP (R08572, EC 2.7.1.165). Catalysed by glycerate 2-kinase: PPC_1752.
(5) 2-Phospho-D-glycerate <=> Phosphoenolpyruvate. 2-Phospho-D-glycerate <=> Phosphoenolpyruvate + H2O (R00658, EC 4.2.1.11). Catalysed by enolase 1/2/3: eno (PPC_1235).
(6) Phosphoenolpyruvate => Oxaloacetate. Orthophosphate + Oxaloacetate <=> H2O + Phosphoenolpyruvate + CO2 (R00345, EC 4.1.1.31). Catalysed by phosphoenolpyruvate carboxylase: PPC_1185.
(7) Oxaloacetate => (S)-Malate. Reaction R00342. No gene is listed for this step.
(8) (S)-Malate => L-Malyl-CoA. Reaction R01256. No gene is listed for this step.
(9) L-Malyl-CoA => Glyoxylate. Reaction R00473. No gene is listed for this step.
(10) Glyoxylate => Glycine. Reaction R00588. No gene is listed for this step.

Formaldehyde assimilation, xylulose monophosphate pathway (module M00344, partly present):
(1) Formaldehyde => Glycerone. Reaction R01440. No gene is listed for this step.
(2) Glycerone => Glycerone phosphate. Reaction R01011. No gene is listed for this step.
(3) Glycerone phosphate <=> D-Fructose 1,6-bisphosphate. D-Fructose 1,6-bisphosphate <=> Glycerone phosphate + D-Glyceraldehyde 3-phosphate (R01068, EC 4.1.2.13). Catalysed by fructose-bisphosphate aldolase, class II: PPC_5727.
(4) D-Fructose 1,6-bisphosphate => D-Fructose 6-phosphate. D-Fructose 1,6-bisphosphate + H2O <=> D-Fructose 6-phosphate + Orthophosphate (R00762, EC 3.1.3.11). Catalysed by fructose-1,6-bisphosphatase I: PPC_0406.

Further reactions:
- Acetyl phosphate <=> Acetyl-CoA. Acetyl-CoA + Orthophosphate <=> CoA + Acetyl phosphate (R00230, EC 2.3.1.8). Catalysed by phosphate acetyltransferase: PPC_0973.
- Acetate <=> Acetyl-CoA. ATP + Acetate + CoA <=> AMP + Diphosphate + Acetyl-CoA (R00235, EC 6.2.1.1). Catalysed by acetyl-CoA synthetase: PPC_3096, acsA2 (PPC_4626), acsA_2 (PPC_5258).
- L-Serine => 5,10-Methylenetetrahydromethanopterin. L-Serine + 5,6,7,8-Tetrahydromethanopterin <=> 5,10-Methylenetetrahydromethanopterin + Glycine + H2O (R09099, EC 2.1.2.1). Catalysed by glycine hydroxymethyltransferase: glyA_1, glyA, glyA1.
- 2-Phospho-D-glycerate <=> 3-Phospho-D-glycerate (R01518, EC 5.4.2.12). Catalysed by 2,3-bisphosphoglycerate-independent phosphoglycerate mutase: PPC_0383.
- Formate => CO2. Formate + NAD+ <=> H+ + CO2 + NADH (R00519, EC 1.17.1.9). Catalysed by formate dehydrogenase major subunit: fdhA (PPC_0340); formate dehydrogenase iron-sulfur subunit: fdsB (PPC_0341), PPC_3260; formate dehydrogenase subunit delta: PPC_0339; formate dehydrogenase subunit gamma: fdsG (PPC_0342), fdhI (PPC_3261).
- Pyruvate => Phosphoenolpyruvate. ATP + Pyruvate + H2O <=> AMP + Phosphoenolpyruvate + Orthophosphate (R00199, EC 2.7.9.2). Catalysed by pyruvate, water dikinase: ppsA (PPC_1913).
- Coenzyme F420 => Reduced coenzyme F420. Coenzyme F420 + Hydrogen <=> Reduced coenzyme F420 (R03025, EC 1.12.98.1). Catalysed by coenzyme F420 hydrogenase subunit beta: PPC_4757.
- Methylamine => Formaldehyde. Methylamine + H2O + 2 Amicyanin <=> Formaldehyde + Ammonia + 2 Reduced amicyanin + 2 H+ (R00606, EC 1.4.9.1). Catalysed by quinohemoprotein amine dehydrogenase: peaA (PPC_4221).
- Formaldehyde => Formate. Formaldehyde + NAD+ + H2O <=> Formate + NADH + H+ (R00604, EC 1.2.1.46). Catalysed by glutathione-independent formaldehyde dehydrogenase: PPC_5670.
- S-(Hydroxymethyl)glutathione => S-Formylglutathione. S-(Hydroxymethyl)glutathione + NAD+ <=> S-Formylglutathione + NADH + H+ (R06983, EC 1.1.1.284). Catalysed by S-(hydroxymethyl)glutathione dehydrogenase / alcohol dehydrogenase: PPC_1239.
- S-Formylglutathione => Formate. S-Formylglutathione + H2O <=> Formate + Glutathione (R00527, EC 3.1.2.12). Catalysed by S-formylglutathione hydrolase: PPC_1240.

Modules complete in this genome:
- Serine biosynthesis, glycerate-3P => serine (M00020)
